Terpenoid backbone biosynthesis - Brevundimonas sp. LM2
KEGG pathway brl00900
Organism: Brevundimonas sp. LM2 (Prokaryotes > Bacteria > Alphaproteobacteria > Brevundimonas)
Projected from a reference pathway through KEGG orthologs, so not all of it need apply to this organism.
Class: Metabolism > Metabolism of terpenoids and polyketides

[C5 isoprenoid biosynthesis, non-mevalonate pathway (module M00096, complete in this genome)]
1) D-Glyceraldehyde 3-phosphate + Pyruvate <=> 1-Deoxy-D-xylulose 5-phosphate. Pyruvate + D-Glyceraldehyde 3-phosphate <=> 1-Deoxy-D-xylulose 5-phosphate + CO2 (R05636, EC 2.2.1.7). Catalysed by 1-deoxy-D-xylulose-5-phosphate synthase: BZG35_06080.
2) 1-Deoxy-D-xylulose 5-phosphate => 2-C-Methyl-D-erythritol 4-phosphate. 2-C-Methyl-D-erythritol 4-phosphate + NADP+ <=> 1-Deoxy-D-xylulose 5-phosphate + NADPH + H+ (R05688, EC 1.1.1.267). Catalysed by 1-deoxy-D-xylulose-5-phosphate reductoisomerase: BZG35_11270.
3) 2-C-Methyl-D-erythritol 4-phosphate => 4-(Cytidine 5'-diphospho)-2-C-methyl-D-erythritol. 2-C-Methyl-D-erythritol 4-phosphate + CTP <=> 4-(Cytidine 5'-diphospho)-2-C-methyl-D-erythritol + Diphosphate (R05633, EC 2.7.7.60). Catalysed by 2-C-methyl-D-erythritol 4-phosphate cytidylyltransferase / 2-C-methyl-D-erythritol 2,4-cyclodiphosphate synthase: BZG35_10960.
4) 4-(Cytidine 5'-diphospho)-2-C-methyl-D-erythritol => 2-Phospho-4-(cytidine 5'-diphospho)-2-C-methyl-D-erythritol. 4-(Cytidine 5'-diphospho)-2-C-methyl-D-erythritol + ATP <=> 2-Phospho-4-(cytidine 5'-diphospho)-2-C-methyl-D-erythritol + ADP (R05634, EC 2.7.1.148). Catalysed by 4-diphosphocytidyl-2-C-methyl-D-erythritol kinase: BZG35_06175.
5) 2-Phospho-4-(cytidine 5'-diphospho)-2-C-methyl-D-erythritol => 2-C-Methyl-D-erythritol 2,4-cyclodiphosphate. 2-Phospho-4-(cytidine 5'-diphospho)-2-C-methyl-D-erythritol <=> 2-C-Methyl-D-erythritol 2,4-cyclodiphosphate + CMP (R05637, EC 4.6.1.12). Catalysed by 2-C-methyl-D-erythritol 4-phosphate cytidylyltransferase / 2-C-methyl-D-erythritol 2,4-cyclodiphosphate synthase: BZG35_10960.
6) 2-C-Methyl-D-erythritol 2,4-cyclodiphosphate => 1-Hydroxy-2-methyl-2-butenyl 4-diphosphate. 2-C-Methyl-D-erythritol 2,4-cyclodiphosphate + 2 Reduced ferredoxin <=> 1-Hydroxy-2-methyl-2-butenyl 4-diphosphate + H2O + 2 Oxidized ferredoxin (R08689, EC 1.17.7.1). Catalysed by (E)-4-hydroxy-3-methylbut-2-enyl-diphosphate synthase: BZG35_00630. Alternatively: 1-Hydroxy-2-methyl-2-butenyl 4-diphosphate + H2O + Oxidized flavodoxin <=> 2-C-Methyl-D-erythritol 2,4-cyclodiphosphate + Reduced flavodoxin (R10859, EC 1.17.7.3). Catalysed by (E)-4-hydroxy-3-methylbut-2-enyl-diphosphate synthase: BZG35_00630.
7) 1-Hydroxy-2-methyl-2-butenyl 4-diphosphate => Isopentenyl diphosphate. 1-Hydroxy-2-methyl-2-butenyl 4-diphosphate + 2 Reduced ferredoxin + 2 H+ <=> Isopentenyl diphosphate + 2 Oxidized ferredoxin + H2O (R05884, EC 1.17.7.4). Catalysed by 4-hydroxy-3-methylbut-2-en-1-yl diphosphate reductase: BZG35_13535.
8) Isopentenyl diphosphate <=> Dimethylallyl diphosphate (R01123, EC 5.3.3.2). Catalysed by isopentenyl-diphosphate Delta-isomerase: BZG35_08090.

[C10-C20 isoprenoid biosynthesis, bacteria (module M00364, complete in this genome)]
1) Dimethylallyl diphosphate + Isopentenyl diphosphate => Geranyl diphosphate. Dimethylallyl diphosphate + Isopentenyl diphosphate <=> Diphosphate + Geranyl diphosphate (R01658, EC 2.5.1.1). Catalysed by farnesyl diphosphate synthase: BZG35_06075.
2) Geranyl diphosphate + Isopentenyl diphosphate => trans,trans-Farnesyl diphosphate. Geranyl diphosphate + Isopentenyl diphosphate <=> Diphosphate + trans,trans-Farnesyl diphosphate (R02003, EC 2.5.1.10). Catalysed by farnesyl diphosphate synthase: BZG35_06075.
3) trans,trans-Farnesyl diphosphate + Isopentenyl diphosphate => Geranylgeranyl diphosphate. Reaction R02061. No gene is listed for this step.

[Further reactions]
  Acetyl-CoA <=> Acetoacetyl-CoA. 2 Acetyl-CoA <=> CoA + Acetoacetyl-CoA (R00238, EC 2.3.1.9). Catalysed by acetyl-CoA C-acetyltransferase: BZG35_16000, BZG35_16135, BZG35_03060, BZG35_12955.
  trans-Anhydromevalonate 5-phosphate => Isopentenyl phosphate. trans-Anhydromevalonate 5-phosphate <=> Isopentenyl phosphate + CO2 (R12895, EC 4.1.1.126). Catalysed by flavin prenyltransferase: BZG35_13385.
  1-Hydroxy-2-methyl-2-butenyl 4-diphosphate => Dimethylallyl diphosphate. Dimethylallyl diphosphate + 2 Oxidized ferredoxin + H2O <=> 1-Hydroxy-2-methyl-2-butenyl 4-diphosphate + 2 Reduced ferredoxin + 2 H+ (R08210, EC 1.17.7.4). Catalysed by 4-hydroxy-3-methylbut-2-en-1-yl diphosphate reductase: BZG35_13535.
  trans,trans-Farnesyl diphosphate => di-trans,poly-cis-Undecaprenyl diphosphate. trans,trans-Farnesyl diphosphate + 8 Isopentenyl diphosphate <=> di-trans,poly-cis-Undecaprenyl diphosphate + 8 Diphosphate (R06447, EC 2.5.1.31). Catalysed by undecaprenyl diphosphate synthase: BZG35_11280.
  trans,trans-Farnesyl diphosphate => all-trans-Octaprenyl diphosphate. trans,trans-Farnesyl diphosphate + 5 Isopentenyl diphosphate <=> all-trans-Octaprenyl diphosphate + 5 Diphosphate (R09248, EC 2.5.1.90). Catalysed by octaprenyl-diphosphate synthase: BZG35_07955.
  Geranylgeranyl diphosphate => Phytyl diphosphate. Geranylgeranyl diphosphate + 3 H+ + 3 NADPH <=> Phytyl diphosphate + 3 NADP+ (R02063, EC 1.3.1.83). Catalysed by geranylgeranyl diphosphate/geranylgeranyl-bacteriochlorophyllide a reductase: BZG35_15510.

[Modules complete in this genome]
  C10-C20 isoprenoid biosynthesis, bacteria (M00364)
  C5 isoprenoid biosynthesis, non-mevalonate pathway (M00096)
